One subsystem of GCA_001025215.1 (dienerlab/2026_strain_course), a genome-scale metabolic model of an organism or community that the file does not name: 34 reactions and 7 genes.

1. 2-phospho-D-glycerate hydro-lyase (phosphoenolpyruvate-forming), EC 4.2.1.11
   2-Phospho-D-glycerate <=> H2O + Phosphoenolpyruvate  (cytosol)
   Genes: AP012330_1_716
   KEGG R00658; MetaNetX MNXR97932

2. ATP:pyruvate 2-O-phosphotransferase, EC 2.7.1.40
   H+ + ADP + Phosphoenolpyruvate => Pyruvate + ATP  (cytosol)
   Genes: AP012330_1_750
   KEGG R00200; MetaNetX MNXR103371

3. GTP:pyruvate 2-O-phosphotransferase, EC 2.7.1.40
   H+ + Phosphoenolpyruvate + GDP => Pyruvate + GTP  (cytosol)
   Genes: AP012330_1_750
   KEGG R00430; MetaNetX MNXR100460

4. CTP:pyruvate 2-O-phosphotransferase, EC 2.7.1.40
   H+ + Phosphoenolpyruvate + CDP => Pyruvate + CTP  (cytosol)
   Genes: AP012330_1_750
   KEGG R00572; MetaNetX MNXR103373

5. CTP:D-fructose-6-phosphate 1-phosphotransferase, EC 2.7.1.11
   CTP + D-fructose-6-phosphate => H+ + CDP + D-fructose-1,6-bisphosphate  (cytosol)
   KEGG R00767; MetaNetX MNXR106674

6. D-fructose-1,6-bisphosphate D-glyceraldehyde-3-phosphate-lyase (glycerone-phosphate-forming), EC 4.1.2.13
   D-fructose-1,6-bisphosphate <=> Glycerone-phosphate + Glyceraldehyde3-phosphate  (cytosol)
   Genes: AP012330_1_55
   KEGG R01068; MetaNetX MNXR99459

7. D-glyceraldehyde-3-phosphate aldose-ketose-isomerase, EC 5.3.1.1
   Glyceraldehyde3-phosphate <=> Glycerone-phosphate  (cytosol)
   Genes: AP012330_1_930
   KEGG R01015; MetaNetX MNXR104918

8. Sedoheptulose 1,7-bisphosphate D-glyceraldehyde-3-phosphate-lyase, EC 4.1.2.13
   Sedoheptulose 1,7-bisphosphate <=> D-Erythrose4-phosphate + Glycerone-phosphate  (cytosol)
   Genes: AP012330_1_55
   KEGG R01829; MetaNetX MNXR99461

9. D-Fructose 1-phosphate D-glyceraldehyde-3-phosphate-lyase, EC 4.1.2.13
   D-fructose-1-phosphate <=> Glycerone-phosphate + D-Glyceraldehyde  (cytosol)
   Genes: AP012330_1_55
   KEGG R02568; MetaNetX MNXR99460

10. beta-D-fructose-1,6-bisphosphate D-glyceraldehyde-3-phosphate-lyase (glycerone-phosphate-forming), EC 4.1.2.13
   1,6-di-O-phosphonato-beta-D-fructofuranose <=> Glycerone-phosphate + Glyceraldehyde3-phosphate  (cytosol)
   Genes: AP012330_1_55

11. D-Glyceraldehyde-3-phosphate:NAD+ oxidoreductase(phosphorylating), EC 1.2.1.12
   Phosphate + NAD + Glyceraldehyde3-phosphate <=> H+ + NADH + 1,3-Bisphospho-D-glycerate  (cytosol)
   Genes: AP012330_1_1239
   KEGG R01061; MetaNetX MNXR100040

12. ATP:3-phospho-D-glycerate 1-phosphotransferase, EC 2.7.2.3
   ATP + 3-Phosphoglycerate <=> ADP + 1,3-Bisphospho-D-glycerate  (cytosol)
   Genes: AP012330_1_929
   KEGG R01512; MetaNetX MNXR102538

13. CTP:Sedoheptulose 7-phosphate 1-phosphotransferase, EC 2.7.1.11
   CTP + Sedoheptulose7-phosphate => H+ + CDP + Sedoheptulose 1,7-bisphosphate  (cytosol)

14. CTP:D-Tagatose 6-phosphate 1-phosphotransferase, EC 2.7.1.11
   CTP + D-Tagatose 6-phosphate => H+ + CDP + D-Tagatose 1,6-biphosphate  (cytosol)
   KEGG R03237; MetaNetX MNXR108039

15. CTP:D-fructose-6-phosphate 1-phosphotransferase, EC 2.7.1.11
   CTP + 6-O-phosphonato-beta-D-fructofuranose => H+ + CDP + 1,6-di-O-phosphonato-beta-D-fructofuranose  (cytosol)

16. UTP:pyruvate 2-O-phosphotransferase, EC 2.7.1.40
   H+ + UDP + Phosphoenolpyruvate => Pyruvate + UTP  (cytosol)
   Genes: AP012330_1_750
   KEGG R00659; MetaNetX MNXR103372

17. UTP:D-fructose-6-phosphate 1-phosphotransferase, EC 2.7.1.11
   UTP + D-fructose-6-phosphate => H+ + UDP + D-fructose-1,6-bisphosphate  (cytosol)
   KEGG R00769; MetaNetX MNXR106676

18. UTP:Sedoheptulose 7-phosphate 1-phosphotransferase, EC 2.7.1.11
   UTP + Sedoheptulose7-phosphate => H+ + UDP + Sedoheptulose 1,7-bisphosphate  (cytosol)

19. UTP:D-Tagatose 6-phosphate 1-phosphotransferase, EC 2.7.1.11
   UTP + D-Tagatose 6-phosphate => H+ + UDP + D-Tagatose 1,6-biphosphate  (cytosol)
   KEGG R03238; MetaNetX MNXR108040

20. UTP:D-fructose-6-phosphate 1-phosphotransferase, EC 2.7.1.11
   UTP + 6-O-phosphonato-beta-D-fructofuranose => H+ + UDP + 1,6-di-O-phosphonato-beta-D-fructofuranose  (cytosol)

21. ITP:pyruvate 2-O-phosphotransferase, EC 2.7.1.40
   H+ + Phosphoenolpyruvate + IDP => Pyruvate + ITP  (cytosol)
   Genes: AP012330_1_750
   KEGG R00724; MetaNetX MNXR103374

22. ITP:D-fructose-6-phosphate 1-phosphotransferase, EC 2.7.1.11
   ITP + D-fructose-6-phosphate => H+ + IDP + D-fructose-1,6-bisphosphate  (cytosol)
   KEGG R00770; MetaNetX MNXR106677

23. ITP:Sedoheptulose 7-phosphate 1-phosphotransferase, EC 2.7.1.11
   ITP + Sedoheptulose7-phosphate => H+ + IDP + Sedoheptulose 1,7-bisphosphate  (cytosol)

24. ITP:D-Tagatose 6-phosphate 1-phosphotransferase, EC 2.7.1.11
   ITP + D-Tagatose 6-phosphate => H+ + IDP + D-Tagatose 1,6-biphosphate  (cytosol)
   KEGG R03239; MetaNetX MNXR108041

25. ITP:D-fructose-6-phosphate 1-phosphotransferase, EC 2.7.1.11
   ITP + 6-O-phosphonato-beta-D-fructofuranose => H+ + IDP + 1,6-di-O-phosphonato-beta-D-fructofuranose  (cytosol)

26. dATP:pyruvate 2-O-phosphotransferase, EC 2.7.1.40
   H+ + Phosphoenolpyruvate + dADP => Pyruvate + dATP  (cytosol)
   Genes: AP012330_1_750
   KEGG R01138; MetaNetX MNXR97145

27. dGTP:pyruvate 2-O-phosphotransferase, EC 2.7.1.40
   H+ + Phosphoenolpyruvate + dGDP => Pyruvate + dGTP  (cytosol)
   Genes: AP012330_1_750
   KEGG R01858; MetaNetX MNXR95613

28. NTP:pyruvate O2-phosphotransferase, EC 2.7.1.40
   H+ + Phosphoenolpyruvate + NDP => Pyruvate + NTP  (cytosol)
   Genes: AP012330_1_750
   KEGG R02320; MetaNetX MNXR107441

29. ATP:D-fructose-6-phosphate 1-phosphotransferase, EC 2.7.1.11
   ATP + D-fructose-6-phosphate => H+ + ADP + D-fructose-1,6-bisphosphate  (cytosol)
   KEGG R00756; MetaNetX MNXR106666

30. 2-Phospho-D-glycerate 2,3-phosphomutase, EC 5.4.2.11
   2-Phospho-D-glycerate <=> 3-Phosphoglycerate  (cytosol)
   Genes: AP012330_1_394
   KEGG R01518; MetaNetX MNXR102547

31. ATP:Sedoheptulose 7-phosphate 1-phosphotransferase, EC 2.7.1.11
   ATP + Sedoheptulose7-phosphate => H+ + ADP + Sedoheptulose 1,7-bisphosphate  (cytosol)
   KEGG R01843; MetaNetX MNXR102510

32. ATP:D-tagatose-6-phosphate 1-phosphotransferase, EC 2.7.1.11
   ATP + D-Tagatose 6-phosphate => H+ + ADP + D-Tagatose 1,6-biphosphate  (cytosol)
   KEGG R03236; MetaNetX MNXR102509

33. 3-Phospho-D-erythronate hydro-lyase, EC 4.2.1.11
   3-Phospho-D-erythronate <=> H2O + Phosphoenol-4-deoxy-3-tetrulosonate  (cytosol)
   Genes: AP012330_1_716
   KEGG R04206; MetaNetX MNXR108733

34. ATP:D-fructose-6-phosphate 1-phosphotransferase, EC 2.7.1.11
   ATP + 6-O-phosphonato-beta-D-fructofuranose => H+ + ADP + 1,6-di-O-phosphonato-beta-D-fructofuranose  (cytosol)

Subsystem: glycolysis IV (plant cytosol)